Inorganic Ion Transport and Metabolism in an organism or community that the file does not name
Subsystem of SRR9220757.asm1 (Gibbons-Lab/2021_microbiome_course_data), a genome-scale metabolic model of an organism or community that the file does not name. It holds 42 reactions and 55 genes.
The model file names no subsystems; reactions are grouped by the subsystem or pathway that their identifiers have in BiGG, VMH, KEGG or MetaCyc, so a group may be only a fragment of its pathway.

1. Chloride transport out via proton antiport (2:1) (periplasm)
   2 Chloride [cytosol] + H+ [periplasm] -> 2 Chloride [periplasm] + H+ [cytosol]
   Genes: k141_58_319
   Rhea 29567, 29568; MetaNetX MNXR96796

2. Copper (Cu+2) ABC transporter (periplasm), EC 3.6.3.4
   ATP [cytosol] + Copper [cytosol] + H2O [cytosol] -> ADP [cytosol] + Copper [periplasm] + H+ [cytosol] + Phosphate [cytosol]
   Genes: k141_52_137 or k141_52_142
   Rhea 10376, 10377; MetaNetX MNXR96950

3. Iron transport from ferric-dicitrate via ABC system (periplasm)
   ATP [cytosol] + Fe(III)dicitrate [periplasm] + H2O [cytosol] -> ADP [cytosol] + 2 Citrate [cytosol] + Iron (Fe3+) [cytosol] + H+ [cytosol] + Phosphate [cytosol]
   Genes: k141_28_163 or k141_49_20 or (k141_28_54 and k141_28_55) or (k141_28_54 and k141_28_56) or (k141_55_88 and k141_55_90)
   MetaNetX MNXR99508

4. Fe-enterobactin transport via ABC system (periplasm), EC 3.6.3.34
   ATP [cytosol] + Fe-enterobactin [periplasm] + H2O [cytosol] -> ADP [cytosol] + Fe-enterobactin [cytosol] + H+ [cytosol] + Phosphate [cytosol]
   Genes: (k141_55_89 and k141_55_90) or (k141_55_88 and k141_55_89 and k141_55_90)
   MetaNetX MNXR99546

5. Fe-enterobactin reduction (Fe(III)-unloading)
   2 Fe-enterobactin + Reduced riboflavin -> 2 Enterochelin + 2 Fe2+ + 2 H+ + Riboflavin C17H20N4O6  (cytosol)
   MetaNetX MNXR99545

6. Iron (Fe+2) transport out via proton antiport (periplasm)
   Fe2+ [cytosol] + H+ [periplasm] -> Fe2+ [periplasm] + H+ [cytosol]
   Genes: k141_18_70
   Rhea 29439, 29440; MetaNetX MNXR99506

7. Iron (II) transport via ABC system (periplasm)
   ATP [cytosol] + Fe2+ [periplasm] + H2O [cytosol] -> ADP [cytosol] + Fe2+ [cytosol] + H+ [cytosol] + Phosphate [cytosol]
   Genes: k141_58_228 or (k141_10_94 and k141_44_29 and k141_44_30)
   MetaNetX MNXR99504

8. Ferroxidase, EC 1.16.3.1
   4 Fe2+ + 4 H+ + O2 -> 4 Iron (Fe3+) + 2 H2O  (cytosol)
   Genes: k141_10_28
   Rhea 11148, 11149; KEGG R00078; MetaNetX MNXR99561

9. Iron (II) transport in via proton symport (periplasm)
   Fe2+ [periplasm] + H+ [periplasm] -> Fe2+ [cytosol] + H+ [cytosol]
   Genes: k141_52_193
   Rhea 29579, 29580; MetaNetX MNXR99501

10. Ferroxidase, EC 1.16.3.1
   4 Fe2+ + 4 H+ + O2 -> 4 Iron (Fe3+) + 2 H2O  (periplasm)
   Rhea 11148, 11149; KEGG R00078; MetaNetX MNXR99561

11. Iron (III) transport via ABC system (periplasm to cytoplasm), EC 3.6.3.30
   ATP [cytosol] + Iron (Fe3+) [periplasm] + H2O [cytosol] -> ADP [cytosol] + Iron (Fe3+) [cytosol] + H+ [cytosol] + Phosphate [cytosol]
   Genes: k141_15_22
   Rhea 12332, 12333; MetaNetX MNXR99525

12. Enterochelin transport (secretion periplasm)
   Enterochelin [periplasm] + H+ [periplasm] -> Enterochelin [extracellular space] + H+ [cytosol]
   MetaNetX MNXR99548

13. Mercury (Hg+2) ABC transporter (periplasm)
   ATP [cytosol] + H2O [cytosol] + Mercury charged 2 [cytosol] -> ADP [cytosol] + H+ [cytosol] + Mercury charged 2 [periplasm] + Phosphate [cytosol]
   Genes: k141_52_142
   MetaNetX MNXR100623

14. Mercury (Hg+2) transport out via proton antiport (periplasm)
   H+ [periplasm] + Mercury charged 2 [cytosol] -> H+ [cytosol] + Mercury charged 2 [periplasm]
   Genes: k141_18_70
   MetaNetX MNXR100624

15. Magnesium (Mg+2) ABC transporter (ubtake, periplasm), EC 3.6.3.2
   ATP [cytosol] + H2O [cytosol] + Magnesium [periplasm] -> ADP [cytosol] + H+ [cytosol] + Magnesium [cytosol] + Phosphate [cytosol]
   Genes: k141_1_113 or k141_58_72 or k141_63_47
   Rhea 10260, 10261; MetaNetX MNXR101505

16. Sodium transport out via proton antiport (cytoplasm to periplasm)
   H+ [periplasm] + Sodium [cytosol] -> H+ [cytosol] + Sodium [periplasm]
   Genes: k141_18_201 or k141_58_66
   Rhea 29419, 29420; MetaNetX MNXR101803

17. Ammonia reversible transport (periplasm)
   Ammonium [periplasm] <-> Ammonium [cytosol]
   Genes: k141_58_61 (can also be spontaneous)
   Rhea 28747, 28748; MetaNetX MNXR101950

18. O2 transport via diffusion (periplasm)
   O2 [periplasm] <-> O2 [cytosol]
   Genes: none (spontaneous)
   MetaNetX MNXR102090

19. Phosphate transport via ABC system (uptake, periplasm), EC 3.6.3.27
   ATP [cytosol] + H2O [cytosol] + Phosphate [periplasm] -> ADP [cytosol] + H+ [cytosol] + 2 Phosphate [cytosol]
   Genes: k141_25_15 or (k141_25_15 and k141_25_18) or (k141_25_15 and k141_25_17 and k141_25_18) or (k141_25_15 and k141_25_18 and k141_52_131)
   Rhea 24440, 24441; MetaNetX MNXR102870

20. Salmochelin S4 Fe III transport via ABC system periplasm
   ATP [cytosol] + H2O [cytosol] + Salmochelin-S4-Fe-III [periplasm] -> ADP [cytosol] + H+ [cytosol] + Phosphate [cytosol] + Salmochelin-S4-Fe-III [cytosol]
   Genes: (k141_55_89 and k141_55_90) or (k141_55_88 and k141_55_89 and k141_55_90)
   MetaNetX MNXR104256

21. Salmochelin S4 Fe III reduction Fe III unloading
   Reduced riboflavin + 2 Salmochelin-S4-Fe-III -> 2 Fe2+ + 4 H+ + Riboflavin C17H20N4O6 + 2 Salmochelin-S4  (cytosol)
   MetaNetX MNXR104255

22. Salmochelin S4 transport secretion periplasm
   H+ [periplasm] + Salmochelin-S4 [periplasm] -> H+ [cytosol] + Salmochelin-S4 [extracellular space]
   MetaNetX MNXR104261

23. Sulfate transport in via proton symport (periplasm to cytoplasm)
   H+ [periplasm] + Sulfate [periplasm] -> H+ [cytosol] + Sulfate [cytosol]
   Genes: k141_34_21
   Rhea 28574, 28575; MetaNetX MNXR104466

24. Sulfate transport via ABC system (periplasm), EC 3.6.3.25
   ATP [cytosol] + H2O [cytosol] + Sulfate [periplasm] -> ADP [cytosol] + H+ [cytosol] + Phosphate [cytosol] + Sulfate [cytosol]
   Genes: k141_18_157 or k141_18_177 or k141_58_84 or (k141_1_22 and k141_58_12) or (k141_58_111 and k141_58_12) or (k141_58_13 and k141_58_225 and k141_58_83)
   Rhea 10192, 10193; MetaNetX MNXR104655

25. Thiosulfate transport via ABC system (periplasm), EC 3.6.3.25
   ATP [cytosol] + H2O [cytosol] + Thiosulfate [periplasm] -> ADP [cytosol] + H+ [cytosol] + Phosphate [cytosol] + Thiosulfate [cytosol]
   Genes: k141_18_157 or k141_58_84 or (k141_1_22 and k141_58_12) or (k141_58_111 and k141_58_12)
   Rhea 29871, 29872; MetaNetX MNXR104964

26. Cadmium (Cd+2) ABC transporter (periplasm), EC 3.6.3.3, 3.6.3.46
   ATP [cytosol] + Cadmium [cytosol] + H2O [cytosol] -> ADP [cytosol] + Cadmium [periplasm] + H+ [cytosol] + Phosphate [cytosol]
   Genes: k141_52_142
   Rhea 12132, 12133; MetaNetX MNXR96495

27. Cadmium (+2) transport in via permease (no H+)
   Cadmium [periplasm] -> Cadmium [cytosol]
   Rhea 28707, 28708; MetaNetX MNXR96499

28. Cadmium (Cd+2) transport out via proton antiport (periplasm)
   Cadmium [cytosol] + H+ [periplasm] -> Cadmium [periplasm] + H+ [cytosol]
   Genes: k141_18_70
   Rhea 28739, 28740; MetaNetX MNXR96497

29. Cobalt (Co+2) ABC transporter (periplasm)
   ATP [cytosol] + Co2+ [cytosol] + H2O [cytosol] -> ADP [cytosol] + Co2+ [periplasm] + H+ [cytosol] + Phosphate [cytosol]
   Genes: k141_29_29 or k141_52_142 or (k141_10_43 and k141_28_85 and k141_28_87)
   Rhea 32779, 32780; MetaNetX MNXR96819

30. Cobalt II transport via ABC system periplasm I
   ATP [cytosol] + Co2+ [periplasm] + H2O [cytosol] -> ADP [cytosol] + Co2+ [cytosol] + H+ [cytosol] + Phosphate [cytosol]
   Genes: k141_28_86 or (k141_10_43 and k141_28_85 and k141_28_87)
   Rhea 32779, 32780; MetaNetX MNXR96862

31. Cobalt (Co+2) transport out via proton antiport (periplasm)
   Co2+ [cytosol] + H+ [periplasm] -> Co2+ [periplasm] + H+ [cytosol]
   Genes: k141_18_70
   MetaNetX MNXR96820

32. Potassium ABC transporter (periplasm), EC 3.6.3.10, 3.6.3.12
   ATP [cytosol] + H2O [cytosol] + Potassium [periplasm] -> ADP [cytosol] + H+ [cytosol] + Potassium [cytosol] + Phosphate [cytosol]
   Genes: (k141_52_40 and k141_52_41) or (k141_52_38 and k141_52_40 and k141_52_41) or (k141_52_39 and k141_52_40 and k141_52_41)
   Rhea 16777, 16778; MetaNetX MNXR100657

33. Potassium transport out via proton antiport (periplasm)
   H+ [periplasm] + Potassium [cytosol] -> H+ [cytosol] + Potassium [periplasm]
   Genes: k141_18_201
   Rhea 29467, 29468; MetaNetX MNXR100939

34. Potassium transport in via proton symport (periplasm)
   H+ [periplasm] + Potassium [periplasm] -> H+ [cytosol] + Potassium [cytosol]
   Genes: k141_25_82 or k141_28_3
   Rhea 28490, 28491; MetaNetX MNXR100951

35. Manganese (Mn+2) transport out via proton antiport (periplasm)
   H+ [periplasm] + Manganese [cytosol] -> H+ [cytosol] + Manganese [periplasm]
   Genes: k141_18_70
   MetaNetX MNXR101669

36. Manganese Mn2 transport via ABC system periplasm, EC 3.6.3.35
   ATP [cytosol] + H2O [cytosol] + Manganese [periplasm] -> ADP [cytosol] + H+ [cytosol] + Manganese [cytosol] + Phosphate [cytosol]
   Genes: (k141_10_94 and k141_10_95) or (k141_44_29 and k141_44_30) or (k141_10_94 and k141_44_29 and k141_44_30) or (k141_44_29 and k141_44_30 and k141_44_31)
   Rhea 17365, 17366; MetaNetX MNXR101680

37. Nickle (Ni+2) ABC transporter (periplasm), EC 3.6.3.24
   ATP [cytosol] + H2O [cytosol] + Nickel [cytosol] -> ADP [cytosol] + H+ [cytosol] + Nickel [periplasm] + Phosphate [cytosol]
   Genes: k141_52_142
   Rhea 15557, 15558; MetaNetX MNXR101955

38. Nickel transport via ABC system (uptake, periplasm), EC 3.6.3.24
   ATP [cytosol] + H2O [cytosol] + Nickel [periplasm] -> ADP [cytosol] + H+ [cytosol] + Nickel [cytosol] + Phosphate [cytosol]
   Genes: k141_28_69 or k141_28_87 or k141_58_72 or (k141_28_69 and k141_34_2) or (k141_10_43 and k141_28_85 and k141_28_87)
   Rhea 15557, 15558; MetaNetX MNXR101959

39. Nickle (Ni+2) transport out via proton antiport (periplasm)
   H+ [periplasm] + Nickel [cytosol] -> H+ [cytosol] + Nickel [periplasm]
   Genes: k141_18_70
   MetaNetX MNXR101956

40. Zinc (Zn+2) ABC transporter, efflux (periplasm), EC 3.6.3.5
   ATP [cytosol] + H2O [cytosol] + Zinc [cytosol] -> ADP [cytosol] + H+ [cytosol] + Phosphate [cytosol] + Zinc [periplasm]
   Genes: k141_29_29 or k141_52_142
   Rhea 20621, 20622; MetaNetX MNXR105277

41. Zinc (Zn+2) transport via ABC system (periplasm), EC 3.6.3.5
   ATP [cytosol] + H2O [cytosol] + Zinc [periplasm] -> ADP [cytosol] + H+ [cytosol] + Phosphate [cytosol] + Zinc [cytosol]
   Genes: k141_10_95 or (k141_10_94 and k141_10_95) or (k141_10_95 and k141_28_163) or (k141_10_95 and k141_44_31) or (k141_10_95 and k141_49_20) or (k141_34_94 and k141_44_30)
   Rhea 29795, 29796; MetaNetX MNXR105281

42. Zinc (Zn+2) transport out via proton antiport (periplasm)
   H+ [periplasm] + Zinc [cytosol] -> H+ [cytosol] + Zinc [periplasm]
   Genes: k141_18_70
   Rhea 28839, 28840; MetaNetX MNXR105278

Genes: k141_52_142, k141_18_70, k141_58_319, k141_29_29, k141_10_43, k141_28_85, k141_28_87, k141_52_137, k141_28_86, k141_58_228, k141_10_94, k141_44_29, k141_44_30, k141_52_193, k141_28_163, k141_49_20, k141_28_54, k141_28_55, k141_28_56, k141_55_88, k141_55_90, k141_15_22, k141_55_89, k141_10_28, k141_52_40, k141_52_41, k141_52_38, k141_52_39, k141_25_82, k141_28_3, k141_18_201, k141_1_113, k141_58_72, k141_63_47, k141_10_95, k141_44_31, k141_58_66, k141_58_61, k141_28_69, k141_34_2, k141_25_15, k141_25_18, k141_25_17, k141_52_131, k141_34_21, k141_18_157, k141_18_177, k141_58_84, k141_1_22, k141_58_12, k141_58_111, k141_58_13, k141_58_225, k141_58_83, k141_34_94